One subsystem of Path2Models BMID000000142204, a genome-scale metabolic model of Streptomyces venezuelae (strain ATCC 10712 / CBS 650.69 / DSM 40230 / JCM 4526 / NBRC 13096 / PD 04745): 7 reactions and 22 genes.
The model assigns no subsystems; reactions are grouped by the KEGG pathway of their KEGG reaction, so a group may be only a fragment of its pathway. Arrows are two-way because the pipeline did not curate directions.

- H2O + crotonoyl-CoA(4-) ⇌ (S)-3-hydroxybutanoyl-CoA(4-) in the intracellular. (S)-3-Hydroxybutanoyl-CoA hydro-lyase (EC 4.2.1.-, 4.2.1.116, 4.2.1.17, 4.2.1.55), encoded by SVEN_0030 or SVEN_0204 or SVEN_0279 or SVEN_1657 or SVEN_4200 or SVEN_5574 or SVEN_5576 or SVEN_6413.
- H(+) + acetoacetyl-CoA(4-) + NADPH ⇌ (S)-3-hydroxybutanoyl-CoA(4-) + NADP(+) in the intracellular. (S)-3-Hydroxybutanoyl-CoA:NADP+ oxidoreductase (EC 1.1.1.157, 1.1.1.35), encoded by SVEN_1185 or SVEN_3608 or SVEN_5036 or SVEN_5567 or SVEN_6309 or SVEN_6413.
- CoA + acetoacetyl-CoA(4-) ⇌ 2 acetyl-CoA(4-) in the intracellular. Acetyl-CoA:acetyl-CoA C-acetyltransferase (EC 2.3.1.16, 2.3.1.9), encoded by SVEN_0276 or SVEN_1664 or SVEN_2046 or SVEN_2833 or SVEN_5050 or SVEN_6412.
- H(+) + NADH(2-) + acetyl-CoA(4-) ⇌ CoA + acetaldehyde + NAD(+) in the intracellular. acetaldehyde:NAD+ oxidoreductase (CoA-acetylating) (EC 1.2.1.10), encoded by SVEN_1359.
- H(+) + NADH(2-) + benzene + dioxygen ⇌ cis-1,2-dihydrobenzene-1,2-diol + NAD(+) in the intracellular. benzene,NADH:oxygene 1,2-oxidoreductase (EC 1.14.12.3), encoded by SVEN_1554.
- H(+) + 2-(carboxylatomethyl)-5-oxo-2,5-dihydro-2-furoate(2-) ⇌ CO(2) + 5-oxo-4,5-dihydro-2-furylacetate in the intracellular. 4-Carboxymuconolactone carboxy-lyase (EC 4.1.1.44), encoded by SVEN_6144.
- H2O + 5-oxo-4,5-dihydro-2-furylacetate ⇌ H(+) + 3-oxoadipate in the intracellular. 4-carboxymethylbut-3-en-4-olide enol-lactonohydrolase (EC 3.1.1.24), encoded by SVEN_6144.

Subsystem: Benzoate degradation